One subsystem of output_orthofinder_from_IAI1 (PaulineGHG/aucomana), a genome-scale metabolic model of an organism or community that the file does not name: 8 reactions and 21 genes.

1. propionate kinase/acetate kinase C, anaerobic
   ATP + acetate ⇌ ADP + acetyl phosphate  (cytosol)
   Genes: (LF82_0017) or (LF82_2233) or (LF82_1785)

2. putative fused malic enzyme oxidoreductase; putative phosphotransacetylase
   phosphate + acetyl-CoA ⇌ acetyl phosphate + CoA  (cytosol)
   Genes: (LF82_1255) or (LF82_0583) or (LF82_1763)

3. formate hydrogenlyase complex iron-sulfur protein
   H+ + formate → CO2 + H2  (cytosol)
   Genes: (LF82_1064) or (LF82_1068)

4. fumarate hydratase (fumarase C),aerobic Class II
   (S)-malate ⇌ H2O + fumarate  (cytosol)
   Genes: (LF82_0776) or (LF82_0777) or (LF82_0778)

5. fumarate reductase (anaerobic)
   a menaquinol + fumarate ⇌ a menaquinone + succinate  (cytosol)
   Genes: (LF82_0733) or (LF82_0732) or (LF82_0734) or (LF82_0735)

6. malate dehydrogenase, NAD(P)-binding
   (S)-malate + NAD+ ⇌ oxaloacetate + NADH + H+  (cytosol)
   Genes: (LF82_1284) or (LF82_1254)

7. methylmalonyl-CoA mutase
   (R)-methylmalonyl-CoA ⇌ succinyl-CoA  (cytosol)
   Genes: LF82_453

8. pyruvate formate-lyase 4/2-ketobutyrate formate-lyase
   formate + acetyl-CoA ⇌ pyruvate + CoA  (cytosol)
   Genes: (LF82_1622) or (LF82_3111) or (LF82_2234)

Genes: LF82_0017, LF82_2233, LF82_1785, LF82_1064, LF82_1068, LF82_0776, LF82_0777, LF82_0778, LF82_1284, LF82_1254, LF82_453, LF82_1255, LF82_0583, LF82_1763, LF82_1622, LF82_3111, LF82_2234, LF82_0733, LF82_0732, LF82_0734, LF82_0735

Subsystem: (S)-lactate fermentation to propanoate, acetate and hydrogen